Generated by homology with MetaCyc database (JunGeng/Microbiota-D3): flavin biosynthesis I (bacteria and plants)
Organism: Pyramidobacter piscolens W5455
6 reactions and 4 genes.

1. GTP cyclohydrolase II, EC 3.5.4.25
   GTP + 3 H2O -> 2,5-diamino-6-(5-phospho-D-ribosylamino)pyrimidin-4(3H)-one + formate + diphosphate + 2 H+  (system)
   Genes: WP_009163688.1
   Rhea 23705; KEGG R00425

2. diaminohydroxyphosphoribosylaminopyrimidine deaminase, EC 3.5.4.26
   2,5-diamino-6-(5-phospho-D-ribosylamino)pyrimidin-4(3H)-one + H+ + H2O -> ammonium + 5-amino-6-(5-phospho-D-ribosylamino)uracil  (system)
   Genes: WP_050768911.1
   Rhea 21869; KEGG R03459

3. 5-amino-6-(5-phosphoribosylamino)uracil reductase, EC 1.1.1.193
   5-amino-6-(5-phospho-D-ribosylamino)uracil + NADPH + H+ -> 5-amino-6-(5-phospho-D-ribitylamino)uracil + NADP+  (system)
   Genes: WP_050768911.1
   Rhea 17847; KEGG R03458

4. 3,4-dihydroxy-2-butanone-4-phosphate synthase;3,4-dihydroxy-2-butanone 4-phosphate synthase;3,4 dihydroxy-2-butanone-4-phosphate synthase, EC 4.1.99.12
   D-ribulose 5-phosphate -> 1-deoxy-L-glycero-tetrulose 4-phosphate + formate + H+  (system)
   Genes: WP_009163688.1
   Rhea 18458; KEGG R07281

5. 6,7-dimethyl-8-ribityllumazine synthase, EC 2.5.1.78
   5-amino-6-(D-ribitylamino)uracil + 1-deoxy-L-glycero-tetrulose 4-phosphate -> 6,7-dimethyl-8-(1-D-ribityl)lumazine + H+ + phosphate + 2 H2O  (system)
   Genes: ribH [WP_009165802.1]
   Rhea 26152; KEGG R04457

6. riboflavine synthetase;riboflavin synthase;riboflaving synthase, EC 2.5.1.9
   2 6,7-dimethyl-8-(1-D-ribityl)lumazine + H+ -> 5-amino-6-(D-ribitylamino)uracil + riboflavin  (system)
   Genes: MWL86_RS04885 [WP_009165801.1]
   Rhea 20773; KEGG R00066

Genes: WP_009163688.1, WP_050768911.1, MWL86_RS04885, ribH